Ubiquinone and other terpenoid-quinone biosynthesis in an organism or community that the file does not name
Subsystem of Model Exported from COBRA Toolbox (emilpaulitz/PCM), a genome-scale metabolic model of an organism or community that the file does not name. It holds 18 reactions and 11 genes.

1. phytyl-diphosphate:homogentisate phytyltransferase (decarboxylating) (R07500), EC 2.5.1.115
   [PR010401] Phytyl_diphosphate + Homogentisate -> CO2, carbon dioxide + Diphosphate, Pyrophosphate + 2-Methyl-6-phytylquinol  (chloroplast)
   Genes: At2g18950
   Rhea 37975, 37976; KEGG R07500; MetaNetX MNXR145202
   Note: Imported from aragem model, gpr from Uniprot

2. S-adenosyl-L-methionine:2-methyl-6-phytyl-1,4-benzoquinol C3-methyltransferase (R07501), EC 2.1.1.295
   S-Adenosylmethionine + 2-Methyl-6-phytylquinol <-> Adenosylhomocysteine + H+, proton + 2,3-Dimethyl-5-phytylquinol  (chloroplast)
   Genes: At3g63410
   Rhea 37979, 37980; KEGG R07501; MetaNetX MNXR198492

3. S-adenosyl-L-methionine:2-phytyl-1,4-naphthoquinol C-methyltransferase (R04994), EC 2.1.1.329
   S-Adenosylmethionine + Demethylphylloquinol <-> Adenosylhomocysteine + H+, proton + Phylloquinol  (chloroplast)
   Genes: At1g23360
   Rhea 40551, 40552; KEGG R04994; MetaNetX MNXR109275

4. chorismate hydroxymutase (R01717), EC 5.4.4.2
   2 H+, proton + Chorismate <-> Isochorismate  (chloroplast)
   Genes: At1g18870 or At1g74710
   Rhea 18985, 18986; KEGG R01717; MetaNetX MNXR100784

5. 2-succinyl-5-enolpyruvyl-6-hydroxy-3-cyclohexene-1-carboxylate synthase (R08165), EC 2.2.1.9
   alpha-Ketoglutarate, 2-Oxoglutarate + 2 H+, proton + Isochorismate -> CO2, carbon dioxide + 2-Succinyl-5-enolpyruvyl-6-hydroxy-3-cyclohexene-1-carboxylate  (chloroplast)
   Genes: At1g68890/At1g68900
   Rhea 25593, 25594; KEGG R08165; MetaNetX MNXR146404
   Note: Imported from aragem model, gpr from Uniprot

6. 2-succinyl-6-hydroxy-2,4-cyclohexadiene-1-carboxylate synthase (R08166), EC 4.2.99.20
   2-Succinyl-5-enolpyruvyl-6-hydroxy-3-cyclohexene-1-carboxylate -> Pyruvate + H+, proton + (1R,6R)-6-Hydroxy-2-succinylcyclohexa-2,4-diene-1-carboxylate  (chloroplast)
   Genes: At1g68890/At1g68900
   Rhea 25597, 25598; KEGG R08166; MetaNetX MNXR150168
   Note: Imported from aragem model, gpr from Uniprot

7. O-succinylbenzoate:CoA ligase (AMP-forming) (R04030), EC 6.2.1.26
   Adenosine 5-triphosphate + CoA + 3 H+, proton + 2-Succinylbenzoate -> Diphosphate, Pyrophosphate + Adenosine 5-monophosphate + 2-Succinylbenzoyl-CoA  (chloroplast)
   Genes: At1g30520
   Rhea 17009, 17010; KEGG R04030; MetaNetX MNXR146487
   Note: Imported from aragem model, gpr from Uniprot

8. 4-(2-carboxyphenyl)-4-oxobutanoyl-CoA dehydratase (cyclizing) (R07263), EC 4.1.3.36
   2-Succinylbenzoyl-CoA -> H2O, water + 1,4-Dihydroxy-2-naphthoyl-CoA  (chloroplast)
   Rhea 26562, 26563; KEGG R07263; MetaNetX MNXR110946
   Note: Evidence and GPR from Uniprot or BRENDA

9. NADPH:demethylphylloquinone oxidoreductase (R11061), EC 1.6.5.12
   NADPH + H+, proton + 2-Phytyl-1,4-naphthoquinone <-> NADP+ + Demethylphylloquinol  (chloroplast)
   Genes: At5g08740
   Rhea 47744, 47745; KEGG R11061; MetaNetX MNXR114364

10. S-adenosyl-L-methionine:6-geranylgeranyl-2-methylbenzene-1,4-diol C3-methyltransferase (R10710), EC 2.1.1.295
   S-Adenosylmethionine + 6-Geranylgeranyl-2-methylbenzene-1,4-diol <-> Adenosylhomocysteine + H+, proton + 6-Geranylgeranyl-2,3-dimethylbenzene-1,4-diol  (chloroplast)
   Genes: At3g63410
   Rhea 38007, 38008; KEGG R10710; MetaNetX MNXR114029

11. NADH:phylloquinone oxidoreductase (R03816), EC 1.6.5.2
   NADH + H+, proton + Phylloquinone -> NAD+ + Phylloquinol  (chloroplast)
   Rhea 74075, 74076; KEGG R03816; MetaNetX MNXR108448
   Note: Evidence and GPR from Uniprot or BRENDA

12. (1R,6R)-6-hydroxy-2-succinylcyclohexa-2,4-diene-1-carboxylate hydrolyase (2-succinylbenzoate-forming) (R04031), EC 4.2.1.113
   (1R,6R)-6-Hydroxy-2-succinylcyclohexa-2,4-diene-1-carboxylate -> H2O, water + 2-Succinylbenzoate  (chloroplast)
   Genes: At1g68890/At1g68900
   Rhea 10196, 10197; KEGG R04031; MetaNetX MNXR148517
   Note: Imported from aragem model, gpr from Uniprot

13. gamma-tocopherol lyase (decyclizing) (R07502), EC 5.5.1.24
   2,3-Dimethyl-5-phytylquinol <-> gamma-Tocopherol  (chloroplast)
   Genes: At4g32770
   Rhea 37983, 37984; KEGG R07502; MetaNetX MNXR146509

14. S-adenosyl-L-methionine:gamma-tocopherol 5-O-methyltransferase (R07236), EC 2.1.1.95
   S-Adenosylmethionine + gamma-Tocopherol -> Adenosylhomocysteine + H+, proton + alpha-Tocopherol  (chloroplast)
   Genes: At1g64970
   Rhea 24012, 24013; KEGG R07236; MetaNetX MNXR146572
   Note: Imported from aragem model, gpr from Uniprot

15. delta-tocopherol lyase (decyclizing) (R07503), EC 5.5.1.24
   2-Methyl-6-phytylquinol <-> delta-Tocopherol  (chloroplast)
   Genes: At4g32770
   Rhea 37987, 37988; KEGG R07503; MetaNetX MNXR195590

16. S-adenosyl-L-methionine:delta-tocopherol 5-O-methyltransferase (R07504), EC 2.1.1.95
   S-Adenosylmethionine + delta-Tocopherol -> Adenosylhomocysteine + H+, proton + beta-Tocopherol  (chloroplast)
   Genes: At1g64970
   Rhea 37991, 37992; KEGG R07504; MetaNetX MNXR188926
   Note: Imported from aragem model, gpr from Uniprot

17. geranylgeranyl-diphosphate:homogentisate geranylgeranyltransferase (R10708), EC 2.5.1.116
   Geranylgeranyl_diphosphate + Homogentisate -> CO2, carbon dioxide + Diphosphate, Pyrophosphate + 6-Geranylgeranyl-2-methylbenzene-1,4-diol  (chloroplast)
   Rhea 38003, 38004; KEGG R10708; MetaNetX MNXR114027
   Note: Imported from aragem model, gpr from Uniprot

18. phytyl-diphosphate:2-carboxy-1,4-naphthoquinone phytyltransferase (R12255), EC 2.5.1.130
   [PR010401] Phytyl_diphosphate + 2-Carboxy-1,4-naphthoquinone -> CO2, carbon dioxide + Diphosphate, Pyrophosphate + 2-Phytyl-1,4-naphthoquinone  (chloroplast)
   Genes: At1g60600
   Rhea 47740, 47741; KEGG R12255; MetaNetX MNXR121957
   Note: Evidence and GPR from Uniprot or BRENDA

Genes: At1g64970, At2g18950, At3g63410, At4g32770, At1g23360, At1g18870, At1g74710, At1g68890/At1g68900, At1g30520, At5g08740, At1g60600